One carbon pool by folate in Clostridium botulinum
Subsystem of 1491.662 (emmamglass/PATHGENN), a genome-scale metabolic model of Clostridium botulinum. It holds 17 reactions and 18 genes.
The model file names no subsystems; reactions are grouped by the subsystem or pathway that their identifiers have in BiGG, VMH, KEGG or MetaCyc, so a group may be only a fragment of its pathway.
The model names genes by KEGG entries, such as rum:CK1_06990. These are probably homologs, not this organism's own genes.

- 5-Formyltetrahydrofolate + ATP => 5-10-Methenyltetrahydrofolate + ADP + Phosphate in the cytosol. 5-Formyltetrahydrofolate Cyclo-Ligase (EC 6.3.3.2), encoded by rum:CK1_06990 or cbj:H04402_02699.
- 2 H+ + Tetrahydrofolate + N-Formyl-GAR <=> GAR + H2O + 5-10-Methenyltetrahydrofolate in the cytosol. N2-Formyl-N1-(5-phospho-D-ribosyl)glycinamide formyltransferase (EC 2.1.2.2), encoded by cby:CLM_3271.
- H+ + 10-Formyltetrahydrofolate <=> H2O + 5-10-Methenyltetrahydrofolate in the cytosol. Methenyltetrahydrofolate Cyclohydrolase (EC 3.5.4.9), encoded by pbk:Back11_04660 or cby:CLM_1323.
- NADPH + 5-10-Methenyltetrahydrofolate <=> NADP + 5-10-Methylenetetrahydrofolate in the cytosol. Methylenetetrahydrofolate Dehydrogenase (Nadp+) (EC 1.5.1.5), encoded by pbk:Back11_04660 or cby:CLM_1323.
- NADH + H+ + 5-10-Methylenetetrahydrofolate <=> 5-Methyltetrahydrofolate + NAD in the cytosol. 5-Methyltetrahydrofolate:Nad+ Oxidoreductase (EC 1.5.1.20), encoded by cbb:CLD_2935 or bbar:RHAL1_02630.
- NADPH + H+ + 5-10-Methylenetetrahydrofolate <=> NADP + 5-Methyltetrahydrofolate in the cytosol. 5,10-methylenetetrahydrofolate reductase (FADH)-(NADP) (EC 1.5.1.20), encoded by cbb:CLD_2935 or bbar:RHAL1_02630.
- 5-Formiminotetrahydrofolate + 2 H+ <=> NH3 + 5-10-Methenyltetrahydrofolate in the cytosol. 5-Formiminotetrahydrofolate ammonia-lyase (cyclizing) (EC 4.3.1.4), encoded by ttr:Tter_0694.
- H+ + 5-Formyltetrahydrofolate => H2O + 5-10-Methenyltetrahydrofolate in the cytosol. RXN-6321 (EC 2.1.2.10), encoded by cbb:CLD_0070.
- L-Glutamate + 5-Formyltetrahydrofolate => N-Formyl-L-glutamate + H+ + Tetrahydrofolate in the cytosol. 5-Formyltetrahydrofolate:L-glutamate N-formiminotransferase (EC 2.1.2.5), encoded by ttr:Tter_0694.
- 2 NADPH + Folate + 2 H+ <=> 2 NADP + Tetrahydrofolate in the cytosol. 5,6,7,8-Tetrahydrofolate:Nadp+ Oxidoreductase (EC 1.5.1.3), encoded by thr:TRQ7_05505 or trq:TRQ2_1305 or magq:MGMAQ_1565.
- NADP + Tetrahydrofolate <=> NADPH + H+ + Dihydrofolate in the cytosol. 5,6,7,8-tetrahydrofolate:NADP+ oxidoreductase (EC 1.5.1.3), encoded by thr:TRQ7_05505 or trq:TRQ2_1305 or magq:MGMAQ_1565.
- Dihydrofolate + NAD <=> NADH + H+ + Folate in the cytosol. Dihydrofolate:NAD+ oxidoreductase (EC 1.5.1.3), encoded by thr:TRQ7_05505 or trq:TRQ2_1305 or magq:MGMAQ_1565.
- 2 NAD + Tetrahydrofolate <=> 2 NADH + 2 H+ + Folate in the cytosol. 5,6,7,8-Tetrahydrofolate:NAD+ oxidoreductase (EC 1.5.1.3), encoded by thr:TRQ7_05505 or trq:TRQ2_1305 or magq:MGMAQ_1565.
- NADP + Dihydrofolate <=> NADPH + H+ + Folate in the cytosol. Dihydrofolate:NADP+ oxidoreductase (EC 1.5.1.3), encoded by thr:TRQ7_05505 or trq:TRQ2_1305 or magq:MGMAQ_1565.
- NADH + H+ + Dihydrofolate <=> NAD + Tetrahydrofolate in the cytosol. 5,6,7,8-Tetrahydrofolate:NAD+ oxidoreductase (EC 1.5.1.3), encoded by thr:TRQ7_05505 or trq:TRQ2_1305 or magq:MGMAQ_1565.
- 10-Formyltetrahydrofolate + L-Methionyl-tRNA <=> N-Formylmethionyl-tRNA + H+ + Tetrahydrofolate in the cytosol. 10-Formyltetrahydrofolate:L-methionyl-tRNA N-formyltransferase (EC 2.1.2.9), encoded by srb:P148_SR1C001G0826 or cbf:CLI_2570 or tmr:Tmar_0918 or thef:E1B22_08265 or gfe:Gferi_10745.
- ATP + Formate + Tetrahydrofolate <=> ADP + Phosphate + 10-Formyltetrahydrofolate in the cytosol. Formate--Tetrahydrofolate Ligase (EC 6.3.4.3), encoded by cbo:CBO3523.